One subsystem of HS (PaulineGHG/aucomana), a genome-scale metabolic model of an organism or community that the file does not name: 4 reactions and 9 genes.

1. glucokinase
   D-glucopyranose + ATP -> D-glucopyranose 6-phosphate + ADP + H+  (cytosol)
   Genes: (EcHS_A1241) or (EcHS_A1303) or (EcHS_A2525) or (EcHS_A0720) or (EcHS_A1668)

2. glucose-6-phosphate isomerase
   D-glucopyranose 6-phosphate <-> β-D-fructofuranose 6-phosphate  (cytosol)
   Genes: EcHS_A4264

3. glucosamine-6-phosphate isomerase
   α-D-glucosamine 6-phosphate + H2O <-> β-D-fructofuranose 6-phosphate + ammonium  (cytosol)
   Genes: (EcHS_A0722) or (EcHS_A3932)

4. UDP-N-acetylglucosamine diphosphorylase/glucosamine-1-phosphate N-acetyltransferase
   UTP + H+ + N-acetyl-α-D-glucosamine 1-phosphate -> UDP-N-acetyl-α-D-glucosamine + diphosphate  (cytosol)
   Genes: EcHS_A3945

Genes: EcHS_A1241, EcHS_A1303, EcHS_A2525, EcHS_A0720, EcHS_A1668, EcHS_A0722, EcHS_A3932, EcHS_A3945, EcHS_A4264

Subsystem: UDP-N-acetyl-D-galactosamine biosynthesis II